Organism: Homo sapiens
Category: Metabolite Pathway / Metabolic

Summary
A triglyceride (TG, triacylglycerol, TAG, or triacylglyceride) is an ester derived from glycerol and three fatty acids. Triglycerides are the main constituents of body fat in humans and other animals, as well as vegetable fat. They are also present in the blood to enable the bidirectional transference of adipose fat and blood glucose from the liver, and are a major component of human skin oils. (Wikipedia) De novo biosynthesis of triglycerides is also known as the phosphatidic acid pathway, and it is mainly associated with the liver and adipose tissue. All membrane-localized enzymes are coloured dark green in the image. First, dihydroxyacetone phosphate (or glycerone phosphate) from glycolysis is used by the cytosolic enzyme glycerol-3-phosphate dehydrogenase [NAD(+)] to synthesize sn-glycerol 3-phosphate. Second, the mitochondrial outer membrane enzyme glycerol-3-phosphate acyltransferase esterifies an acyl-group to the sn-1 position of sn-glycerol 3-phosphate to form 1-acyl-sn-glycerol 3-phosphate (lysophosphatidic acid or LPA). The next three steps are localized to the endoplasmic reticulum membrane. The enzyme 1-acyl-sn-glycerol-3-phosphate acyltransferase converts LPA into phosphatidic acid (1,2-diacyl-sn-glycerol 3-phosphate) by esterifying an acyl-group to the sn-2 position of the glycerol backbone. Next, magnesium-dependent phosphatidate phosphatase catalyzes the conversion of phosphatidic acid into diacylglycerol. Last, the enzyme diacylglycerol O-acyltransferase synthesizes triacylglycerol from diacylglycerol and a fatty acyl-CoA.

Proteins
Glycerol-3-phosphate acyltransferase 1, mitochondrial (GPAM, Q9HCL2); Glycerol-3-phosphate dehydrogenase [NAD(+)], cytoplasmic (GPD1, P21695); 1-acyl-sn-glycerol-3-phosphate acyltransferase alpha (AGPAT1, Q99943); Diacylglycerol O-acyltransferase 1 (DGAT1, O75907); Phosphatidate phosphatase LPIN1 (LPIN1, Q14693)

Metabolites
Coenzyme A; DG(10:0/21:0/0:0); Decanoyl-CoA; Dihydroxyacetone phosphate; Glycerol 3-phosphate; Heneicosanoyl-CoA; Hydrogen Ion; LPA(10:0/0:0); Lauroyl-CoA; NAD; NADH; PA(10:0/21:0); Phosphate; TG(10:0/21:0/12:0); Water

Reactions and transport
1. NADH + Dihydroxyacetone phosphate + Hydrogen Ion => NAD + Glycerol 3-phosphate; catalysed by Glycerol-3-phosphate dehydrogenase [NAD(+)], cytoplasmic (GPD1)
2. Decanoyl-CoA + Glycerol 3-phosphate => Coenzyme A + LPA(10:0/0:0); catalysed by Glycerol-3-phosphate acyltransferase 1, mitochondrial (GPAM)
3. Heneicosanoyl-CoA + LPA(10:0/0:0) => Coenzyme A + PA(10:0/21:0); catalysed by 1-acyl-sn-glycerol-3-phosphate acyltransferase alpha (AGPAT1)
4. Water + PA(10:0/21:0) => DG(10:0/21:0/0:0) + Phosphate; catalysed by Phosphatidate phosphatase LPIN1 (LPIN1)
5. DG(10:0/21:0/0:0) + Lauroyl-CoA => Coenzyme A + TG(10:0/21:0/12:0); catalysed by Diacylglycerol O-acyltransferase 1 (DGAT1)

Linked pathways
Glycolysis via Dihydroxyacetone phosphate

References
PMID 18238778, PMID 21873652, PMID 16214399, PMID 8944226, PMID 24549054, PMID 7772607, PMID 14702039, PMID 17974005

Pathway: De Novo Triacylglycerol Biosynthesis TG(10:0/21:0/12:0) (SMP0026774, PW027649)